Path2Models BMID000000141312: Riboflavin metabolism
Organism: Metallosphaera cuprina (strain Ar-4)
16 reactions and 18 genes.
The model assigns no subsystems; reactions are grouped by the KEGG pathway of their KEGG reaction, so a group may be only a fragment of its pathway. Arrows are two-way because the pipeline did not curate directions.

1. CTP:riboflavin 5'-phosphotransferase (MNXR57281_i), EC 2.7.1.161
   H(+) + CDP + flavin mononucleotide <-> riboflavin + CTP(3-)  (intracellular)
   Genes: MCUP_RS02505 [Mcup_0491] or MetaCyc_GHTI_507_MONOMER

2. 6,7-Dimethyl-8-(1-D-ribityl)lumazine:6,7-dimethyl-8-(1-D-ribityl)lumazine 2,3-butanediyltransferase (MNXR4584_i), EC 2.5.1.9
   H(+) + riboflavin + 5-amino-6-(D-ribitylamino)uracil <-> H(+) + 2 6,7-dimethyl-8-(1-D-ribityl)lumazine  (intracellular)
   Genes: ribC [Mcup_0046] or MetaCyc_GHTI_48_MONOMER

3. 5-amino-6-(D-ribitylamino)uracil butanedionetransferase (MNXR55878_i), EC 2.5.1.78, 2.5.1.9
   H(+) + 6,7-dimethyl-8-(1-D-ribityl)lumazine + 2 H2O + phosphate <-> H(+) + 1-deoxy-L-glycero-tetrulose 4-phosphate + 5-amino-6-(D-ribitylamino)uracil  (intracellular)
   Genes: ribH [Mcup_0047] or MetaCyc_GHTI_49_MONOMER

4. R07280 (MNXR4352_i), EC 3.1.3.-
   5-amino-6-(D-ribitylamino)uracil + phosphate <-> 5-amino-6-(5-phospho-D-ribitylamino)uracil + H2O  (intracellular)

5. 5-amino-6-(5-phosphoribitylamino)uracil:NADP+ 1'-oxidoreductase (MNXR745_i), EC 1.1.1.193
   H(+) + 5-amino-6-(5-phospho-D-ribosylamino)uracil + NADPH <-> 5-amino-6-(5-phospho-D-ribitylamino)uracil + NADP(+)  (intracellular)
   Genes: MetaCyc_GHTI_22_MONOMER

6. 2,5-diamino-6-(5-phospho-D-ribitylamino)pyrimidin-4(3H)-one:NADP+ 1'-oxidoreductase (MNXR1793_i), EC 1.1.1.302
   H(+) + NADPH + 2,5-diamino-4-hydroxy-6-(5-phosphonatoribosylamino)pyrimidine(3-) <-> 2,5-diamino-6-(1-D-ribitylamino)pyrimidin-4(3H)-one 5'-phosphate + NADP(+)  (intracellular)
   Genes: MCUP_RS00115 [Mcup_0021]

7. 2,5-diamino-6-(5-phospho-D-ribitylamino)pyrimidin-4(3H)-one:NAD+ 1'-oxidoreductase (MNXR1792_i), EC 1.1.1.302
   H(+) + NADH(2-) + 2,5-diamino-4-hydroxy-6-(5-phosphonatoribosylamino)pyrimidine(3-) <-> 2,5-diamino-6-(1-D-ribitylamino)pyrimidin-4(3H)-one 5'-phosphate + NAD(+)  (intracellular)
   Genes: MCUP_RS00115 [Mcup_0021]

8. FMNH2:NAD+ oxidoreductase (MNXR55427_i), EC 1.5.1.-, 1.5.1.29, 1.5.1.39, 1.5.1.41, 1.5.1.42
   2 H(+) + NADH(2-) + flavin mononucleotide <-> FMNH2 + NAD(+)  (intracellular)
   Genes: MetaCyc_GHTI_1694_MONOMER

9. R09083 (MNXR18583_i), EC 1.14.99.40
   5,6-dimethylbenzimidazole + H2O + D-erythrose 4-phosphate(2-) <-> FMNH2 + dioxygen  (intracellular)
   Genes: bluB [Mcup_1028]

10. FMNH2:NADP+ oxidoreductase (MNXR55424_i), EC 1.5.1.-, 1.5.1.29, 1.5.1.38, 1.5.1.39
   2 H(+) + flavin mononucleotide + NADPH <-> FMNH2 + NADP(+)  (intracellular)
   Genes: MetaCyc_GHTI_1682_MONOMER

11. D-ribulose 5-phosphate formate-lyase (L-3,4-dihydroxybutan-2-one 4-phosphate-forming) (MNXR55201_i), EC 4.1.99.12
   H(+) + 1-deoxy-L-glycero-tetrulose 4-phosphate + formate <-> D-ribulose 5-phosphate(2-)  (intracellular)
   Genes: MCUP_RS00240 [Mcup_0045] or MetaCyc_GHTI_47_MONOMER

12. ATP:riboflavin 5'-phosphotransferase (MNXR55877_i), EC 2.7.1.26
   H(+) + flavin mononucleotide + ADP <-> riboflavin + ATP  (intracellular)
   Genes: MCUP_RS02505 [Mcup_0491]

13. GTP 8,9-hydrolase (phosphate-forming) (MNXR57056_i), EC 3.5.4.29
   3 H2O + GTP <-> 2 H(+) + 2-amino-5-formylamino-6-(1-D-ribosylamino)pyrimidin-4(3H)-one 5'-phosphate + 2 phosphate  (intracellular)
   Genes: MCUP_RS00255 [Mcup_0048] or MetaCyc_GHTI_50_MONOMER or MetaCyc_GHTI_640_MONOMER

14. 2-amino-5-formylamino-6-(5-phospho-D-ribosylamino)pyrimidin-4(3H)-one amidohydrolase (MNXR57355_i), EC 3.5.1.102
   H2O + 2-amino-5-formylamino-6-(1-D-ribosylamino)pyrimidin-4(3H)-one 5'-phosphate <-> H(+) + formate + 2,5-diamino-4-hydroxy-6-(5-phosphonatoribosylamino)pyrimidine(3-)  (intracellular)

15. GTP 7,8-8,9-dihydrolase (diphosphate-forming) (MNXR2835_i), EC 3.5.4.25
   3 H2O + GTP <-> 2 H(+) + diphosphate(3-) + formate + 2,5-diamino-4-hydroxy-6-(5-phosphonatoribosylamino)pyrimidine(3-)  (intracellular)
   Genes: MetaCyc_GHTI_640_MONOMER

16. ATP:FMN adenylyltransferase (MNXR55426_i), EC 2.7.7.2
   H(+) + ATP + flavin mononucleotide <-> diphosphate(3-) + FAD  (intracellular)
   Genes: MCUP_RS02510 [Mcup_0492] or MetaCyc_GHTI_508_MONOMER

Genes: MCUP_RS00240, MetaCyc_GHTI_47_MONOMER, ribH, MetaCyc_GHTI_49_MONOMER, ribC, MetaCyc_GHTI_48_MONOMER, MCUP_RS02505, MetaCyc_GHTI_507_MONOMER, MCUP_RS00115, bluB, MCUP_RS00255, MetaCyc_GHTI_50_MONOMER, MetaCyc_GHTI_640_MONOMER, MCUP_RS02510, MetaCyc_GHTI_508_MONOMER, MetaCyc_GHTI_1694_MONOMER, MetaCyc_GHTI_1682_MONOMER, MetaCyc_GHTI_22_MONOMER